# Aminoacyl-tRNA biosynthesis - Methanosarcina thermophila CHTI-55
KEGG pathway mthe00970
Organism: Methanosarcina thermophila CHTI-55 (Prokaryotes > Archaea > Methanobacteriota > Methanosarcina)
Projected from a reference pathway through KEGG orthologs, so not all of it need apply to this organism.
Class: Genetic Information Processing > Translation

Reactions
  L-Tyrosine => L-Tyrosyl-tRNA(Tyr). ATP + L-Tyrosine + tRNA(Tyr) <=> AMP + Diphosphate + L-Tyrosyl-tRNA(Tyr) (R02918, EC 6.1.1.1). Catalysed by tyrosyl-tRNA synthetase: MSTHC_2000.
  L-Alanine => L-Alanyl-tRNA. ATP + L-Alanine + tRNA(Ala) <=> AMP + Diphosphate + L-Alanyl-tRNA (R03038, EC 6.1.1.7). Catalysed by alanyl-tRNA synthetase: MSTHC_1323.
  L-Arginine => L-Arginyl-tRNA(Arg). ATP + L-Arginine + tRNA(Arg) <=> AMP + Diphosphate + L-Arginyl-tRNA(Arg) (R03646, EC 6.1.1.19). Catalysed by arginyl-tRNA synthetase: MSTHC_1435.
  L-Aspartate => L-Aspartyl-tRNA(Asn). ATP + L-Aspartate + tRNA(Asn) <=> AMP + Diphosphate + L-Aspartyl-tRNA(Asn) (R03647, EC 6.1.1.23). Catalysed by nondiscriminating aspartyl-tRNA synthetase: MSTHC_2504.
  L-Asparaginyl-tRNA(Asn) => L-Aspartyl-tRNA(Asn). L-Asparaginyl-tRNA(Asn) + L-Glutamate + Orthophosphate + ADP <=> L-Aspartyl-tRNA(Asn) + L-Glutamine + ATP + H2O (R04212, EC 6.3.5.6). Catalysed by aspartyl-tRNA(Asn)/glutamyl-tRNA(Gln) amidotransferase subunit A: MSTHC_1636; aspartyl-tRNA(Asn)/glutamyl-tRNA(Gln) amidotransferase subunit B: MSTHC_1637; aspartyl-tRNA(Asn)/glutamyl-tRNA(Gln) amidotransferase subunit C: MSTHC_1635.
  L-Cysteine => L-Cysteinyl-tRNA(Cys). ATP + L-Cysteine + tRNA(Cys) <=> AMP + Diphosphate + L-Cysteinyl-tRNA(Cys) (R03650, EC 6.1.1.16). Catalysed by cysteinyl-tRNA synthetase: MSTHC_1911.
  Glutaminyl-tRNA => L-Glutamyl-tRNA(Gln). Glutaminyl-tRNA + L-Glutamate + Orthophosphate + ADP <=> L-Glutamyl-tRNA(Gln) + L-Glutamine + ATP + H2O (R03905, EC 6.3.5.7). Catalysed by aspartyl-tRNA(Asn)/glutamyl-tRNA(Gln) amidotransferase subunit A: MSTHC_1636; aspartyl-tRNA(Asn)/glutamyl-tRNA(Gln) amidotransferase subunit B: MSTHC_1637; aspartyl-tRNA(Asn)/glutamyl-tRNA(Gln) amidotransferase subunit C: MSTHC_1635; glutamyl-tRNA(Gln) amidotransferase subunit E: MSTHC_0342; glutamyl-tRNA(Gln) amidotransferase subunit D: MSTHC_2335.
  Glycine => Glycyl-tRNA(Gly). ATP + Glycine + tRNA(Gly) <=> AMP + Diphosphate + Glycyl-tRNA(Gly) (R03654, EC 6.1.1.14). Catalysed by glycyl-tRNA synthetase: MSTHC_1396.
  L-Histidine => L-Histidyl-tRNA(His). ATP + L-Histidine + tRNA(His) <=> AMP + Diphosphate + L-Histidyl-tRNA(His) (R03655, EC 6.1.1.21). Catalysed by histidyl-tRNA synthetase: MSTHC_1943.
  L-Isoleucine => L-Isoleucyl-tRNA(Ile). ATP + L-Isoleucine + tRNA(Ile) <=> AMP + Diphosphate + L-Isoleucyl-tRNA(Ile) (R03656, EC 6.1.1.5). Catalysed by isoleucyl-tRNA synthetase: MSTHC_2518.
  L-Leucine => L-Leucyl-tRNA. ATP + L-Leucine + tRNA(Leu) <=> AMP + Diphosphate + L-Leucyl-tRNA (R03657, EC 6.1.1.4). Catalysed by leucyl-tRNA synthetase: MSTHC_0729.
  L-Lysine => L-Lysyl-tRNA. ATP + L-Lysine + tRNA(Lys) <=> AMP + Diphosphate + L-Lysyl-tRNA (R03658, EC 6.1.1.6). Catalysed by lysyl-tRNA synthetase, class I: MSTHC_1215; lysyl-tRNA synthetase, class II: MSTHC_1917.
  L-Methionine => L-Methionyl-tRNA. ATP + L-Methionine + tRNA(Met) <=> AMP + Diphosphate + L-Methionyl-tRNA (R03659, EC 6.1.1.10). Catalysed by methionyl-tRNA synthetase: MSTHC_1802.
  L-Phenylalanine => L-Phenylalanyl-tRNA(Phe). ATP + L-Phenylalanine + tRNA(Phe) <=> AMP + Diphosphate + L-Phenylalanyl-tRNA(Phe) (R03660, EC 6.1.1.20). Catalysed by phenylalanyl-tRNA synthetase alpha chain: MSTHC_1334; phenylalanyl-tRNA synthetase beta chain: MSTHC_2453.
  L-Proline => L-Prolyl-tRNA(Pro). ATP + L-Proline + tRNA(Pro) <=> AMP + Diphosphate + L-Prolyl-tRNA(Pro) (R03661, EC 6.1.1.15). Catalysed by prolyl-tRNA synthetase: MSTHC_0963.
  L-Serine => L-Seryl-tRNA(Ser). ATP + L-Serine + tRNA(Ser) <=> AMP + Diphosphate + L-Seryl-tRNA(Ser) (R03662, EC 6.1.1.11). Catalysed by seryl-tRNA synthetase: MSTHC_0658.
  L-Threonine => L-Threonyl-tRNA(Thr). ATP + L-Threonine + tRNA(Thr) <=> AMP + Diphosphate + L-Threonyl-tRNA(Thr) (R03663, EC 6.1.1.3). Catalysed by threonyl-tRNA synthetase: MSTHC_0367.
  L-Tryptophan => L-Tryptophanyl-tRNA(Trp). ATP + L-Tryptophan + tRNA(Trp) <=> AMP + Diphosphate + L-Tryptophanyl-tRNA(Trp) (R03664, EC 6.1.1.2). Catalysed by tryptophanyl-tRNA synthetase: MSTHC_1333.
  L-Valine => L-Valyl-tRNA(Val). ATP + L-Valine + tRNA(Val) <=> AMP + Diphosphate + L-Valyl-tRNA(Val) (R03665, EC 6.1.1.9). Catalysed by valyl-tRNA synthetase: MSTHC_0756.
  L-Aspartate => L-Aspartyl-tRNA(Asp). tRNA(Asp) + L-Aspartate + ATP <=> L-Aspartyl-tRNA(Asp) + Diphosphate + AMP (R05577, EC 6.1.1.23). Catalysed by nondiscriminating aspartyl-tRNA synthetase: MSTHC_2504.
  L-Glutamate => L-Glutamyl-tRNA(Glu). tRNA(Glu) + L-Glutamate + ATP <=> L-Glutamyl-tRNA(Glu) + Diphosphate + AMP (R05578, EC 6.1.1.17). Catalysed by glutamyl-tRNA synthetase: MSTHC_1185.
  L-Serine => L-Seryl-tRNA(Sec). ATP + L-Serine + tRNA(Sec) <=> AMP + Diphosphate + L-Seryl-tRNA(Sec) (R08218, EC 6.1.1.11). Catalysed by seryl-tRNA synthetase: MSTHC_0658.
  O-Phospho-L-serine => O-Phosphoseryl-tRNA(Cys). O-Phospho-L-serine + tRNA(Cys) + ATP <=> O-Phosphoseryl-tRNA(Cys) + Diphosphate + AMP (R08576, EC 6.1.1.27). Catalysed by O-phosphoseryl-tRNA synthetase: MSTHC_1401.
  O-Phosphoseryl-tRNA(Cys) => L-Cysteinyl-tRNA(Cys). O-Phosphoseryl-tRNA(Cys) + Hydrogen sulfide <=> L-Cysteinyl-tRNA(Cys) + Orthophosphate (R08577, EC 2.5.1.73). Catalysed by Sep-tRNA:Cys-tRNA synthetase: MSTHC_2472, MSTHC_1892.
  L-Pyrrolysine => L-Pyrrolysyl-tRNA(Pyl). ATP + L-Pyrrolysine + tRNA(Pyl) <=> AMP + Diphosphate + L-Pyrrolysyl-tRNA(Pyl) (R08578, EC 6.1.1.26). Catalysed by pyrrolysyl-tRNA synthetase: MSTHC_1349.

Other genes on the map
  MSTHC_2589: tRNA-Ala [K14218]
  MSTHC_2552: tRNA-Ala [K14218]
  MSTHC_2569: tRNA-Ala [K14218]
  MSTHC_2611: tRNA-Arg [K14219]
  MSTHC_2598: tRNA-Arg [K14219]
  MSTHC_2570: tRNA-Arg [K14219]
  MSTHC_2597: tRNA-Arg [K14219]
  MSTHC_2596: tRNA-Arg [K14219]
  MSTHC_2573: tRNA-Asn [K14220]
  MSTHC_2571: tRNA-Asn [K14220]
  MSTHC_2586: tRNA-Asp [K14221]
  MSTHC_2546: tRNA-Cys [K14222]
  MSTHC_2549: tRNA-Cys [K14222]
  MSTHC_2592: tRNA-Cys [K14222]
  MSTHC_2593: tRNA-Cys [K14222]
  MSTHC_2610: tRNA-Cys [K14222]
  MSTHC_2547: tRNA-Gln [K14223]
  MSTHC_2595: tRNA-Gln [K14223]
  MSTHC_2550: tRNA-Glu [K14224]
  MSTHC_2551: tRNA-Glu [K14224]
  MSTHC_2577: tRNA-Glu [K14224]
  MSTHC_2601: tRNA-Gly [K14225]
  MSTHC_2556: tRNA-Gly [K14225]
  MSTHC_2559: tRNA-Gly [K14225]
  MSTHC_2564: tRNA-Gly [K14225]
  MSTHC_2575: tRNA-Gly [K14225]
  MSTHC_2565: tRNA-His [K14226]
  MSTHC_2567: tRNA-Ile [K14227]
  MSTHC_2568: tRNA-Ile [K14227]
  MSTHC_2548: tRNA-Leu [K14228]
  MSTHC_2607: tRNA-Leu [K14228]
  MSTHC_2608: tRNA-Leu [K14228]
  MSTHC_2560: tRNA-Leu [K14228]
  MSTHC_2612: tRNA-Leu [K14228]
  MSTHC_2576: pseudogene [K14228]
  MSTHC_2587: tRNA-Lys [K14229]
  MSTHC_2609: tRNA-Lys [K14229]
  MSTHC_2602: tRNA-Met [K14230]
  MSTHC_2594: tRNA-Met [K14230]
  MSTHC_2572: tRNA-Met [K14230]
  MSTHC_2555: tRNA-Phe [K14231]
  MSTHC_2558: tRNA-Phe [K14231]
  MSTHC_2582: pseudogene [K14232]
  MSTHC_2581: tRNA-Pro [K14232]
  MSTHC_2600: pseudogene [K14232]
  MSTHC_2553: tRNA-Ser [K14233]
  MSTHC_2599: tRNA-Ser [K14233]
  MSTHC_2578: tRNA-Ser [K14233]
  MSTHC_2606: tRNA-Ser [K14233]
  MSTHC_2584: tRNA-Thr [K14234]
  MSTHC_2574: tRNA-Thr [K14234]
  MSTHC_2580: tRNA-Thr [K14234]
  MSTHC_2579: tRNA-Trp [K14235]
  MSTHC_2585: tRNA-Tyr [K14236]
  MSTHC_2566: tRNA-Val [K14237]
  MSTHC_2554: tRNA-Val [K14237]
  MSTHC_2557: tRNA-Val [K14237]
  MSTHC_2583: tRNA-Val [K14237]
